Metabolic pathways - Pseudomonas simiae PCL1751 (part 10 of 10)
KEGG pathway pfw01100
Organism: Pseudomonas simiae PCL1751 (Prokaryotes > Bacteria > other Gammaproteobacteria > Pseudomonas)
Genes are placed on KEGG's reference pathway by orthology. The organism may not use every step.

Further reactions:
* 2-Keto-D-gluconic acid <=> D-Gluconic acid. D-Gluconic acid + FAD <=> 2-Keto-D-gluconic acid + FADH2 (R01741, EC 1.1.99.3). Catalysed by gluconate 2-dehydrogenase alpha chain: PF1751_v1c00520; gluconate 2-dehydrogenase gamma chain: PF1751_v1c00510; gluconate 2-dehydrogenase (acceptor) , cytochrome c subunit: PF1751_v1c00530, PF1751_v1c20380.
* O-Acetyl-L-homoserine <=> L-Homoserine. Acetyl-CoA + L-Homoserine <=> CoA + O-Acetyl-L-homoserine (R01776, EC 2.3.1.31). Catalysed by homoserine O-acetyltransferase/O-succinyltransferase: metX.
* Quinate <=> 3-Dehydroquinate. Quinate + NAD+ <=> 3-Dehydroquinate + NADH + H+ (R01872, EC 1.1.1.24). Catalysed by quinate/shikimate dehydrogenase (NAD+): aroE.
* Quinate <=> 3-Dehydroquinate. Quinate + PQQ <=> PQQH2 + 3-Dehydroquinate (R01873, EC 1.1.5.8). Catalysed by quinate dehydrogenase (quinone): gcd.
* Imidazole-4-acetaldehyde <=> Imidazole-4-acetate. Imidazole-4-acetaldehyde + NAD+ + H2O <=> Imidazole-4-acetate + NADH + H+ (R04065, EC 1.2.1.3). Catalysed by aldehyde dehydrogenase (NAD+): aldA, PF1751_v1c28580.
* Mannitol <=> D-Mannitol 1-phosphate. D-Mannitol 1-phosphate + H2O <=> Mannitol + Orthophosphate (R02167, EC 3.1.3.22). Catalysed by mannitol-1-/sugar-/sorbitol-6-phosphatase: PF1751_v1c36750.
* Nicotinamide-beta-riboside <=> Nicotinamide D-ribonucleotide. Nicotinamide D-ribonucleotide + H2O <=> Nicotinamide-beta-riboside + Orthophosphate (R02323, EC 3.1.3.5). Catalysed by 5'-nucleotidase: PF1751_v1c16770; 5'/3'-nucleotidase: surE.
* Nicotinamide D-ribonucleotide <=> NAD+. NAD+ + H2O <=> AMP + Nicotinamide D-ribonucleotide (R00103, EC 3.6.1.22, 3.6.1.9). Catalysed by NAD+ diphosphatase: nudC; nucleoside triphosphate diphosphatase: mazG.
* Nicotinamide D-ribonucleotide <=> NAD+. ATP + Nicotinamide D-ribonucleotide <=> Diphosphate + NAD+ (R00137, EC 2.7.7.18). Catalysed by nicotinate-nucleotide adenylyltransferase: nadD.
* Nicotinamide D-ribonucleotide <=> Nicotinate D-ribonucleotide. Nicotinamide D-ribonucleotide + H2O <=> Nicotinate D-ribonucleotide + Ammonia (R02322, EC 3.5.1.42). Catalysed by nicotinamide-nucleotide amidase: cinA (PF1751_v1c11380).
* Deoxyuridine <=> dUMP. dUMP + H2O <=> Deoxyuridine + Orthophosphate (R02102, EC 3.1.3.5, 3.1.3.89). Catalysed by 5'-nucleotidase: PF1751_v1c16770; 5'/3'-nucleotidase: surE; 5'-nucleotidase: PF1751_v1c14150.
* (R)-S-Lactoylglutathione <=> Methylglyoxal. (R)-S-Lactoylglutathione <=> Glutathione + Methylglyoxal (R02530, EC 4.4.1.5). Catalysed by lactoylglutathione lyase: gloA (PF1751_v1c27370).
* 2-Keto-D-gluconic acid <=> 6-Phospho-2-dehydro-D-gluconate. ATP + 2-Keto-D-gluconic acid <=> ADP + 6-Phospho-2-dehydro-D-gluconate (R02658, EC 2.7.1.13). Catalysed by dehydrogluconokinase: kguK (PF1751_v1c23780).
* 6-Phospho-2-dehydro-D-gluconate <=> 6-Phospho-D-gluconate. 6-Phospho-D-gluconate + NAD+ <=> 6-Phospho-2-dehydro-D-gluconate + NADH + H+ (R02032, EC 1.1.1.43). Catalysed by phosphogluconate 2-dehydrogenase: ghrB (PF1751_v1c23760).
* 6-Phospho-2-dehydro-D-gluconate <=> 6-Phospho-D-gluconate. 6-Phospho-D-gluconate + NADP+ <=> 6-Phospho-2-dehydro-D-gluconate + NADPH + H+ (R02034, EC 1.1.1.43). Catalysed by phosphogluconate 2-dehydrogenase: ghrB.
* beta-D-Fructose 6-phosphate <=> alpha-D-Glucose 6-phosphate. alpha-D-Glucose 6-phosphate <=> beta-D-Fructose 6-phosphate (R02740, EC 5.3.1.9). Catalysed by glucose-6-phosphate isomerase: pgi.
* 2-Deoxy-D-ribose 5-phosphate <=> Deoxyribose. 2-Deoxy-D-ribose 5-phosphate + ADP <=> Deoxyribose + ATP (R02750, EC 2.7.1.15). Catalysed by ribokinase: rbsK.
* 3-Oxoacyl-[acyl-carrier protein] <=> (3R)-3-Hydroxyacyl-[acyl-carrier protein]. (3R)-3-Hydroxyacyl-[acyl-carrier protein] + NADP+ <=> 3-Oxoacyl-[acyl-carrier protein] + NADPH + H+ (R02767, EC 1.1.1.100). Catalysed by 3-oxoacyl-[acyl-carrier protein] reductase: fabG, PF1751_v1c06150, PF1751_v1c10330, PF1751_v1c10340, PF1751_v1c19140, PF1751_v1c34910.
* (3R)-3-Hydroxyacyl-[acyl-carrier protein] <=> trans-2,3-Dehydroacyl-[acyl-carrier protein]. (3R)-3-Hydroxyacyl-[acyl-carrier protein] <=> trans-2,3-Dehydroacyl-[acyl-carrier protein] + H2O (R10208, EC 4.2.1.59). Catalysed by 3-hydroxyacyl-[acyl-carrier protein] dehydratase / trans-2-decenoyl-[acyl-carrier protein] isomerase: fabA; 3-hydroxyacyl-[acyl-carrier-protein] dehydratase: fabZ.
* UDP-N-acetylmuramoyl-L-alanine <=> UDP-N-acetylmuramoyl-L-alanyl-D-glutamate. ATP + UDP-N-acetylmuramoyl-L-alanine + D-Glutamate <=> ADP + Orthophosphate + UDP-N-acetylmuramoyl-L-alanyl-D-glutamate (R02783, EC 6.3.2.9). Catalysed by UDP-N-acetylmuramoylalanine--D-glutamate ligase: murD (PF1751_v1c09050).
* UDP-N-acetylmuramoyl-L-alanyl-gamma-D-glutamyl-L-lysine <=> UDPMurNAc(oyl-L-Ala-D-gamma-Glu-L-Lys-D-Ala-D-Ala). ATP + UDP-N-acetylmuramoyl-L-alanyl-gamma-D-glutamyl-L-lysine + D-Alanyl-D-alanine <=> ADP + Orthophosphate + UDPMurNAc(oyl-L-Ala-D-gamma-Glu-L-Lys-D-Ala-D-Ala) (R04573, EC 6.3.2.10). Catalysed by UDP-N-acetylmuramoyl-tripeptide--D-alanyl-D-alanine ligase: murF.
* UDPMurNAc(oyl-L-Ala-D-gamma-Glu-L-Lys-D-Ala-D-Ala) <=> MurAc(oyl-L-Ala-D-gamma-Glu-L-Lys-D-Ala-D-Ala)-diphospho-undecaprenol. UDPMurNAc(oyl-L-Ala-D-gamma-Glu-L-Lys-D-Ala-D-Ala) + di-trans,poly-cis-Undecaprenyl phosphate <=> UMP + MurAc(oyl-L-Ala-D-gamma-Glu-L-Lys-D-Ala-D-Ala)-diphospho-undecaprenol (R05629, EC 2.7.8.13). Catalysed by phospho-N-acetylmuramoyl-pentapeptide-transferase: mraY.
* MurAc(oyl-L-Ala-D-gamma-Glu-L-Lys-D-Ala-D-Ala)-diphospho-undecaprenol <=> Undecaprenyl-diphospho-N-acetylmuramoyl-(N-acetylglucosamine)-L-alanyl-gamma-D-glutamyl-L-lysyl-D-alanyl-D-alanine. MurAc(oyl-L-Ala-D-gamma-Glu-L-Lys-D-Ala-D-Ala)-diphospho-undecaprenol + UDP-N-acetyl-alpha-D-glucosamine <=> Undecaprenyl-diphospho-N-acetylmuramoyl-(N-acetylglucosamine)-L-alanyl-gamma-D-glutamyl-L-lysyl-D-alanyl-D-alanine + UDP (R05662, EC 2.4.1.227). Catalysed by UDP-N-acetylglucosamine--N-acetylmuramyl-(pentapeptide) pyrophosphoryl-undecaprenol N-acetylglucosamine transferase: murG.
* XTP <=> Xanthosine 5'-phosphate. XTP + H2O <=> Xanthosine 5'-phosphate + Diphosphate (R02720, EC 3.6.1.66). Catalysed by XTP/dITP diphosphohydrolase: rdgB.
* Pantetheine <=> Pantetheine 4'-phosphate. ATP + Pantetheine <=> ADP + Pantetheine 4'-phosphate (R02971, EC 2.7.1.33). Catalysed by type III pantothenate kinase: PF1751_v1c49660.
* UDP-N-acetylmuramoyl-L-alanine <=> UDP-N-acetylmuramate. ATP + UDP-N-acetylmuramate + L-Alanine <=> ADP + Orthophosphate + UDP-N-acetylmuramoyl-L-alanine (R03193, EC 6.3.2.8). Catalysed by UDP-N-acetylmuramate--alanine ligase: murC (PF1751_v1c09080).
* 4-Trimethylammoniobutanal <=> 4-Trimethylammoniobutanoate. 4-Trimethylammoniobutanal + NAD+ + H2O <=> 4-Trimethylammoniobutanoate + NADH + H+ (R03283, EC 1.2.1.3). Catalysed by aldehyde dehydrogenase (NAD+): aldA, PF1751_v1c28580.
* 4-Trimethylammoniobutanoate <=> Carnitine. 4-Trimethylammoniobutanoate + 2-Oxoglutarate + Oxygen <=> Carnitine + Succinate + CO2 (R02397, EC 1.14.11.1). Catalysed by gamma-butyrobetaine dioxygenase: PF1751_v1c51000.
* 2-Carboxy-2,5-dihydro-5-oxofuran-2-acetate <=> 3-Carboxy-cis,cis-muconate (R03307, EC 5.5.1.2). Catalysed by 3-carboxy-cis,cis-muconate cycloisomerase: pcaB (PF1751_v1c13200), PF1751_v1c21910.
* 3-Carboxy-cis,cis-muconate <=> 3,4-Dihydroxybenzoate. 3,4-Dihydroxybenzoate + Oxygen <=> 3-Carboxy-cis,cis-muconate (R01631, EC 1.13.11.3). Catalysed by protocatechuate 3,4-dioxygenase, alpha subunit: pcaG (PF1751_v1c13180); protocatechuate 3,4-dioxygenase, beta subunit: pcaH (PF1751_v1c13170).
* 2-Carboxy-2,5-dihydro-5-oxofuran-2-acetate <=> 2-Oxo-2,3-dihydrofuran-5-acetate. 2-Carboxy-2,5-dihydro-5-oxofuran-2-acetate <=> 2-Oxo-2,3-dihydrofuran-5-acetate + CO2 (R03470, EC 4.1.1.44). Catalysed by 4-carboxymuconolactone decarboxylase: pcaC (PF1751_v1c08240), pcaC (PF1751_v1c13220).
* 3'-AMP <=> Adenosine. 3'-AMP + H2O <=> Adenosine + Orthophosphate (R01562, EC 3.1.3.6). Catalysed by 5'/3'-nucleotidase: surE.
* 3'-UMP <=> Uridine. 3'-UMP + H2O <=> Uridine + Orthophosphate (R01877, EC 3.1.3.6). Catalysed by 5'/3'-nucleotidase: surE.
* Cyanate <=> Carbamate. Cyanate + H+ + HCO3- <=> CO2 + Carbamate (R03546, EC 4.2.1.104). Catalysed by cyanate lyase: cynS (PF1751_v1c14940).
* Carbamate <=> Carbamoyl phosphate. ATP + Carbamate <=> ADP + Carbamoyl phosphate (R01395, EC 2.7.2.2, 6.3.5.5). Catalysed by carbamate kinase: arcC; carbamoyl-phosphate synthase large subunit: carB; carbamoyl-phosphate synthase small subunit: carA.
* D-Allose 6-phosphate <=> D-Allulose 6-phosphate (R09030, EC 5.3.1.6). Catalysed by ribose 5-phosphate isomerase B: rpiB.
* L-Selenocysteine <=> L-Alanine + Hydrogen selenide. L-Selenocysteine + Reduced acceptor <=> Hydrogen selenide + L-Alanine + Acceptor (R03599, EC 4.4.1.16). Catalysed by cysteine desulfurase / selenocysteine lyase: PF1751_v1c13050.
* Hydrogen selenide <=> Selenophosphoric acid. ATP + Hydrogen selenide + H2O <=> AMP + Selenophosphoric acid + Orthophosphate (R03595, EC 2.7.9.3). Catalysed by selenide, water dikinase: selD (PF1751_v1c19640).
* Glutaminyl-tRNA <=> L-Glutamine. ATP + L-Glutamine + tRNA(Gln) <=> AMP + Diphosphate + Glutaminyl-tRNA (R03652, EC 6.1.1.18). Catalysed by glutaminyl-tRNA synthetase: glnS (PF1751_v1c32990).
* Phylloquinone <=> Phylloquinol. Phylloquinone + NADH + H+ <=> Phylloquinol + NAD+ (R03816, EC 1.6.5.2). Catalysed by NAD(P)H dehydrogenase (quinone): PF1751_v1c20120, PF1751_v1c24350; NAD(P)H dehydrogenase (quinone): wrbA.
* Glutaminyl-tRNA <=> L-Glutamyl-tRNA(Gln). Glutaminyl-tRNA + L-Glutamate + Orthophosphate + ADP <=> L-Glutamyl-tRNA(Gln) + L-Glutamine + ATP + H2O (R03905, EC 6.3.5.7). Catalysed by aspartyl-tRNA(Asn)/glutamyl-tRNA(Gln) amidotransferase subunit A: gatA (PF1751_v1c08280), PF1751_v1c10300, PF1751_v1c34510; aspartyl-tRNA(Asn)/glutamyl-tRNA(Gln) amidotransferase subunit B: gatB (PF1751_v1c08270); aspartyl-tRNA(Asn)/glutamyl-tRNA(Gln) amidotransferase subunit C: gatC (PF1751_v1c08290).
* 3'-CMP <=> Cytidine. 3'-CMP + H2O <=> Cytidine + Orthophosphate (R02370, EC 3.1.3.6). Catalysed by 5'/3'-nucleotidase: surE.
* 2-Hydroxyglutarate <=> 2-Hydroxyglutaryl-CoA. Acetyl-CoA + 2-Hydroxyglutarate <=> Acetate + 2-Hydroxyglutaryl-CoA (R04000, EC 2.8.3.12). Catalysed by glutaconate CoA-transferase, subunit A: catI (PF1751_v1c13140); glutaconate CoA-transferase, subunit B: catJ (PF1751_v1c13150).
* 3-Hydroxyisovaleryl-CoA <=> 3-Methylcrotonyl-CoA. 3-Hydroxyisovaleryl-CoA <=> 3-Methylcrotonyl-CoA + H2O (R04137, EC 4.2.1.17). Catalysed by enoyl-CoA hydratase: PF1751_v1c26990; 3-hydroxyacyl-CoA dehydrogenase / enoyl-CoA hydratase / 3-hydroxybutyryl-CoA epimerase: PF1751_v1c41680; 3-hydroxyacyl-CoA dehydrogenase / enoyl-CoA hydratase / 3-hydroxybutyryl-CoA epimerase / enoyl-CoA isomerase: fadB.
* 2-Aminoethylphosphonate <=> Phosphonoacetaldehyde. 2-Aminoethylphosphonate + Pyruvate <=> Phosphonoacetaldehyde + L-Alanine (R04152, EC 2.6.1.37). Catalysed by 2-aminoethylphosphonate-pyruvate transaminase: phnW (PF1751_v1c33490).
* (2S,3S)-3-Hydroxy-2-methylbutanoyl-CoA <=> 2-Methylacetoacetyl-CoA. (2S,3S)-3-Hydroxy-2-methylbutanoyl-CoA + NAD+ <=> 2-Methylacetoacetyl-CoA + NADH + H+ (R04203, EC 1.1.1.35). Catalysed by 3-hydroxyacyl-CoA dehydrogenase / enoyl-CoA hydratase / 3-hydroxybutyryl-CoA epimerase: PF1751_v1c41680; 3-hydroxyacyl-CoA dehydrogenase / enoyl-CoA hydratase / 3-hydroxybutyryl-CoA epimerase / enoyl-CoA isomerase: fadB.
* (2S,3S)-3-Hydroxy-2-methylbutanoyl-CoA <=> 2-Methylbut-2-enoyl-CoA. (2S,3S)-3-Hydroxy-2-methylbutanoyl-CoA <=> 2-Methylbut-2-enoyl-CoA + H2O (R04204, EC 4.2.1.17). Catalysed by enoyl-CoA hydratase: PF1751_v1c26990; 3-hydroxyacyl-CoA dehydrogenase / enoyl-CoA hydratase / 3-hydroxybutyryl-CoA epimerase: PF1751_v1c41680; 3-hydroxyacyl-CoA dehydrogenase / enoyl-CoA hydratase / 3-hydroxybutyryl-CoA epimerase / enoyl-CoA isomerase: fadB.
* 2-Methylbut-2-enoyl-CoA <=> (S)-2-Methylbutanoyl-CoA. (S)-2-Methylbutanoyl-CoA + Acceptor <=> 2-Methylbut-2-enoyl-CoA + Reduced acceptor (R03172, EC 1.3.8.1, 1.3.8.7). Catalysed by butyryl-CoA dehydrogenase: PF1751_v1c27000; acyl-CoA dehydrogenase: acdA, PF1751_v1c29060, PF1751_v1c33180, PF1751_v1c40840.
* 3-(3-Hydroxyphenyl)propanoic acid <=> 3-(2,3-Dihydroxyphenyl)propanoate. 3-(3-Hydroxyphenyl)propanoic acid + Oxygen + NADH + H+ <=> 3-(2,3-Dihydroxyphenyl)propanoate + H2O + NAD+ (R06786, EC 1.14.13.127). Catalysed by 3-(3-hydroxy-phenyl)propionate hydroxylase: PF1751_v1c35480.
* Phenylpropanoate <=> cis-3-(Carboxy-ethyl)-3,5-cyclo-hexadiene-1,2-diol. Phenylpropanoate + Oxygen + NADH + H+ <=> cis-3-(Carboxy-ethyl)-3,5-cyclo-hexadiene-1,2-diol + NAD+ (R06782, EC 1.14.12.19). Catalysed by 3-phenylpropionate/trans-cinnamate dioxygenase ferredoxin reductase component: PF1751_v1c20830.
* 5-Hydroxyindoleacetaldehyde <=> 5-Hydroxyindoleacetate. 5-Hydroxyindoleacetaldehyde + NAD+ + H2O <=> 5-Hydroxyindoleacetate + H+ + NADH (R04903, EC 1.2.1.3). Catalysed by aldehyde dehydrogenase (NAD+): aldA, PF1751_v1c28580.
* L-Selenocystathionine <=> Selenohomocysteine. L-Selenocystathionine + H2O <=> Selenohomocysteine + Ammonia + Pyruvate (R04941, EC 4.4.1.13). Catalysed by cysteine-S-conjugate beta-lyase: PF1751_v1c24600.
* Selenohomocysteine <=> L-Selenomethionine. Selenohomocysteine + 5-Methyltetrahydropteroyltri-L-glutamate <=> L-Selenomethionine + Tetrahydropteroyltri-L-glutamate (R09365, EC 2.1.1.13, 2.1.1.14). Catalysed by 5-methyltetrahydrofolate--homocysteine methyltransferase: metH; 5-methyltetrahydropteroyltriglutamate--homocysteine methyltransferase: PF1751_v1c37310.
* L-Selenomethionine <=> Methaneselenol. L-Selenomethionine + H2O <=> Methaneselenol + Ammonia + 2-Oxobutanoate (R04770, EC 4.4.1.11). Catalysed by methionine-gamma-lyase: megL.
* L-Selenomethionine <=> Selenomethionyl-tRNA(Met). ATP + L-Selenomethionine + tRNA(Met) <=> AMP + Diphosphate + Selenomethionyl-tRNA(Met) (R04773, EC 6.1.1.10). Catalysed by methionyl-tRNA synthetase: metG (PF1751_v1c11120).
* Guanosine 3'-phosphate <=> Guanosine. Guanosine 3'-phosphate + H2O <=> Guanosine + Orthophosphate (R02148, EC 3.1.3.6). Catalysed by 5'/3'-nucleotidase: surE.
* Ethanol <=> Acetaldehyde. Ethanol + 2 Ferricytochrome c <=> 2 Ferrocytochrome c + Acetaldehyde + 2 H+ (R05198, EC 1.1.2.8). Catalysed by alcohol dehydrogenase (cytochrome c): PF1751_v1c34010, PF1751_v1c34060.
* trans-3-Chloroacrylic acid <=> trans-3-Chloroallyl aldehyde. trans-3-Chloroallyl aldehyde + H2O <=> trans-3-Chloroacrylic acid + 2 H+ (R05237, EC 1.2.1.3). Catalysed by aldehyde dehydrogenase (NAD+): aldA, PF1751_v1c28580.
* trans-3-Chloroallyl aldehyde <=> trans-3-Chloro-2-propene-1-ol. trans-3-Chloro-2-propene-1-ol + NAD+ <=> trans-3-Chloroallyl aldehyde + NADH + H+ (R05233, EC 1.1.1.1). Catalysed by S-(hydroxymethyl)glutathione dehydrogenase / alcohol dehydrogenase: PF1751_v1c12410; alcohol dehydrogenase, propanol-preferring: PF1751_v1c35640; alcohol dehydrogenase: adhB.
* cis-3-Chloroacrylic acid <=> cis-3-Chloroallyl aldehyde. cis-3-Chloroallyl aldehyde + H2O <=> cis-3-Chloroacrylic acid + 2 H+ (R05238, EC 1.2.1.3). Catalysed by aldehyde dehydrogenase (NAD+): aldA, PF1751_v1c28580.
* cis-3-Chloroallyl aldehyde <=> cis-3-Chloro-2-propene-1-ol. cis-3-Chloro-2-propene-1-ol + NAD+ <=> cis-3-Chloroallyl aldehyde + NADH + H+ (R05234, EC 1.1.1.1). Catalysed by S-(hydroxymethyl)glutathione dehydrogenase / alcohol dehydrogenase: PF1751_v1c12410; alcohol dehydrogenase, propanol-preferring: PF1751_v1c35640; alcohol dehydrogenase: adhB.
* Chloroacetic acid <=> Chloroacetaldehyde. Chloroacetaldehyde + NAD+ + H2O <=> Chloroacetic acid + NADH + H+ (R05286, EC 1.2.1.3). Catalysed by aldehyde dehydrogenase (NAD+): aldA, PF1751_v1c28580.
* Chloroacetaldehyde <=> 2-Chloroethanol. 2-Chloroethanol + 2 Ferricytochrome c <=> Chloroacetaldehyde + 2 Ferrocytochrome c + 2 H+ (R05285, EC 1.1.2.8). Catalysed by alcohol dehydrogenase (cytochrome c): PF1751_v1c34010, PF1751_v1c34060.
* Chloroacetic acid <=> Glycolate. Chloroacetic acid + H2O <=> Glycolate + Hydrochloric acid (R05287, EC 3.8.1.2, 3.8.1.3). Catalysed by 2-haloacid dehalogenase: PF1751_v1c15900; haloacetate dehalogenase: PF1751_v1c18620.
* D-Galactarate <=> 5-Dehydro-4-deoxy-D-glucarate. D-Galactarate <=> 5-Dehydro-4-deoxy-D-glucarate + H2O (R05608, EC 4.2.1.42). Catalysed by galactarate dehydratase: garD (PF1751_v1c08220).
* Cobalt-precorrin 3 <=> Cobalt-precorrin 4. Cobalt-precorrin 3 + S-Adenosyl-L-methionine <=> Cobalt-precorrin 4 + S-Adenosyl-L-homocysteine (R05809, EC 2.1.1.131). Catalysed by cobalt-precorrin 5A hydrolase / cobalt-factor III methyltransferase / precorrin-3B C17-methyltransferase: cobJ.
* L-Allothreonine <=> Glycine. L-Allothreonine <=> Glycine + Acetaldehyde (R06171, EC 4.1.2.48). Catalysed by threonine aldolase: PF1751_v1c42530, ltaE.
* 4-Fluorocatechol <=> 3-Fluoro-cis,cis-muconate. 4-Fluorocatechol + Oxygen <=> 3-Fluoro-cis,cis-muconate (R08115, EC 1.13.11.1). Catalysed by catechol 1,2-dioxygenase: catA.
* 3-Fluoro-cis,cis-muconate <=> 4-Fluoromuconolactone (R08116, EC 5.5.1.1). Catalysed by muconate cycloisomerase: catB.
* FADH2 <=> FAD. FADH2 + NAD+ <=> FAD + NADH + H+ (R09748, EC 1.5.1.36). Catalysed by 4-hydroxyphenylacetate 3-hydroxylase, reductase component: PF1751_v1c34960.
* Reduced riboflavin <=> Riboflavin. Reduced riboflavin + NAD+ <=> Riboflavin + NADH + H+ (R09750, EC 1.5.1.36). Catalysed by 4-hydroxyphenylacetate 3-hydroxylase, reductase component: PF1751_v1c34960.
* 1D-chiro-Inositol <=> 1-Keto-D-chiro-inositol. 1D-chiro-Inositol + NAD+ <=> 1-Keto-D-chiro-inositol + NADH + H+ (R09951, EC 1.1.1.369). Catalysed by myo-inositol 2-dehydrogenase / D-chiro-inositol 1-dehydrogenase: iolG.
* 1-Keto-D-chiro-inositol <=> 2,4,6/3,5-Pentahydroxycyclohexanone (R09952, EC 5.3.99.11). Catalysed by 2-keto-myo-inositol isomerase: iolI (PF1751_v1c22360).
* Linamarin <=> Acetone cyanohydrin. Linamarin + H2O <=> Acetone cyanohydrin + beta-D-Glucose (R10040, EC 3.2.1.21). Catalysed by beta-glucosidase: bglX.
* (2-Amino-1-hydroxyethyl)phosphonate <=> Glycine. (2-Amino-1-hydroxyethyl)phosphonate + Oxygen <=> Glycine + Orthophosphate (R10722, EC 1.13.11.78). Catalysed by 2-amino-1-hydroxyethylphosphonate dioxygenase (glycine-forming): PF1751_v1c52220.
* L-Allothreonine <=> L-2-Amino-3-oxobutanoic acid. L-Allothreonine + NADP+ <=> L-2-Amino-3-oxobutanoic acid + NADPH + H+ (R10851, EC 1.1.1.381). Catalysed by 3-hydroxy acid dehydrogenase / malonic semialdehyde reductase: PF1751_v1c05220.
* (S)-2-Aminobutanoate <=> 2-Oxobutanoate. (S)-2-Aminobutanoate + 2-Oxoglutarate <=> 2-Oxobutanoate + L-Glutamate (R10991, EC 2.6.1.42). Catalysed by branched-chain amino acid aminotransferase: ilvE.
* (S)-2-Aminobutanoate <=> gamma-L-Glutamyl-L-2-aminobutyrate. ATP + L-Glutamate + (S)-2-Aminobutanoate <=> ADP + Orthophosphate + gamma-L-Glutamyl-L-2-aminobutyrate (R10993, EC 6.3.2.2). Catalysed by glutamate---cysteine ligase: gshA.
* gamma-L-Glutamyl-L-2-aminobutyrate <=> Ophthalmate. ATP + gamma-L-Glutamyl-L-2-aminobutyrate + Glycine <=> ADP + Orthophosphate + Ophthalmate (R10994, EC 6.3.2.3). Catalysed by glutathione synthase: gshB.
* H. pylori KDO2-lipid IVA <=> Stearoyl-KDO2-lipid IVA. Octadecanoyl-[acyl-carrier protein] + H. pylori KDO2-lipid IVA <=> Stearoyl-KDO2-lipid IVA + Acyl-carrier protein (R12193, EC 2.3.1.-). Catalysed by Kdo2-lipid IVA lauroyltransferase/acyltransferase: PF1751_v1c00130, htrB.
* Acyl-[acyl-carrier protein] <=> Acyl phosphate. Acyl-[acyl-carrier protein] + Orthophosphate <=> Acyl phosphate + Acyl-carrier protein (R12240, EC 2.3.1.274). Catalysed by phosphate acyltransferase: plsX (PF1751_v1c42150).
* Daidzin <=> Daidzein. Daidzin + H2O <=> Daidzein + beta-D-Glucose (R13051, EC 3.2.1.21). Catalysed by beta-glucosidase: bglX.
* 2-Aminoethylphosphonate <=> Phosphonoacetaldehyde. 2-Aminoethylphosphonate + Oxygen + H2O <=> Phosphonoacetaldehyde + Ammonia + Hydrogen peroxide (R13389, EC 1.5.3.27). Catalysed by 2-(methylaminoethyl)phosphonate oxidase: PF1751_v1c52230.
* Acyl-[acyl-carrier protein] + Malonyl-[acyl-carrier protein] <=> 3-Oxoacyl-[acyl-carrier protein] + CO2 + Acyl-carrier protein (R02768, EC 2.3.1.179, 2.3.1.41). Catalysed by 3-oxoacyl-[acyl-carrier-protein] synthase I: fabF, fabB; 3-oxoacyl-[acyl-carrier-protein] synthase II: fabF, PF1751_v1c26630, PF1751_v1c42110.

Other genes on the map:
* ccoN (PF1751_v1c27160): cytochrome c oxidase, cbb3-type subunit I [K00404; EC 7.1.1.9]
* ccoN (PF1751_v1c40650): cytochrome c oxidase, cbb3-type subunit I [K00404; EC 7.1.1.9]
* ccoN (PF1751_v1c40690): cytochrome c oxidase, cbb3-type subunit I [K00404; EC 7.1.1.9]
* petA (PF1751_v1c08110): ubiquinol-cytochrome c reductase, iron-sulfur subunit [K00411; EC 7.1.1.8]
* petB (PF1751_v1c08120): ubiquinol-cytochrome c reductase cytochrome b subunit [K00412]
* PF1751_v1c08130: ubiquinol-cytochrome c reductase, cytochrome c1 [K00413]
* PF1751_v1c01790: fatty acid desaturase [K00507; EC 1.14.19.1]
* atpB (PF1751_v1c55400): F-type H+-transporting ATPase subunit a [K02108]
* atpF (PF1751_v1c55380): F-type H+-transporting ATPase subunit b [K02109]
* atpE (PF1751_v1c55390): F-type H+-transporting ATPase subunit c [K02110]
* atpA (PF1751_v1c55360): ATP synthase F1 subunit alpha [K02111; EC 7.1.2.2, 7.2.2.1]
* atpD (PF1751_v1c55340): ATP synthase F1 subunit beta [K02112; EC 7.1.2.2, 7.2.2.1]
* atpH (PF1751_v1c55370): F-type H+-transporting ATPase subunit delta [K02113]
* atpC (PF1751_v1c55330): F-type H+-transporting ATPase subunit epsilon [K02114]
* atpG (PF1751_v1c55350): F-type H+-transporting ATPase subunit gamma [K02115]
* ctaG (PF1751_v1c00610): cytochrome c oxidase assembly protein subunit 11 [K02258]
* ctaD (PF1751_v1c00600): cytochrome c oxidase subunit I [K02274; EC 7.1.1.9]
* ctaC (PF1751_v1c00590): cytochrome c oxidase subunit II [K02275; EC 7.1.1.9]
* ctaE (PF1751_v1c00620): cytochrome c oxidase subunit III [K02276; EC 7.1.1.9]
* cyoC (PF1751_v1c45840): cytochrome o ubiquinol oxidase subunit III [K02299]
* cyoD (PF1751_v1c45830): cytochrome o ubiquinol oxidase subunit IV [K02300]
* rfaC (PF1751_v1c04370): lipopolysaccharide heptosyltransferase I [K02841; EC 2.4.99.23]
* rfaF (PF1751_v1c04360): lipopolysaccharide heptosyltransferase II [K02843; EC 2.4.99.24]
* waaG (PF1751_v1c04380): UDP-glucose:(heptosyl)LPS alpha-1,3-glucosyltransferase [K02844; EC 2.4.1.-]
* PF1751_v1c04500: O-antigen polymerase family protein/toluene tolerance protein [K02847; EC 2.4.99.26]
* waaP (PF1751_v1c04390): lipopolysaccharide kinase WaaP [K02848; EC 2.7.1.235]
* ftsI (PF1751_v1c09010): peptidoglycan glycosyltransferase, cell division-realted protein [K03587; EC 3.4.16.4]
* mtgA (PF1751_v1c51950): monofunctional biosynthetic peptidoglycan transglycosylase [K03814; EC 2.4.99.28]
* ndh (PF1751_v1c07520): NADH dehydrogenase [K03885; EC 1.6.5.9]
* mrcB (PF1751_v1c46740): penicillin-binding protein 1B [K05365; EC 2.4.99.28, 3.4.16.4]
* mrcA (PF1751_v1c03830): penicillin-binding protein 1A [K05366; EC 2.4.99.28, 3.4.16.4]
* pbpC (PF1751_v1c05910): penicillin-binding protein 1C [K05367; EC 2.4.99.28]
* PF1751_v1c55280: penicillin-binding protein 1C [K05367; EC 2.4.99.28]
* mrdA (PF1751_v1c18810): penicillin-binding protein [K05515; EC 3.4.16.4]
* mrdA (PF1751_v1c48400): penicillin-binding protein [K05515; EC 3.4.16.4]
* dacA (PF1751_v1c48360): D-alanyl-D-alanine carboxypeptidase [K07258; EC 3.4.16.4]
* PF1751_v1c09810: penicillin-binding exported protein [K07259; EC 3.4.16.4, 3.4.21.-]
* dacB (PF1751_v1c41080): D-alanyl-D-alanine carboxypeptidase/D-alanyl-D-alanine-endopeptidase [K07259; EC 3.4.16.4, 3.4.21.-]
* PF1751_v1c45690: cytochrome c2 [K08738]
* pvdA (PF1751_v1c34380): L-ornithine 5-monooxygenase PvdA [K10531; EC 1.14.13.195, 1.14.13.196]
* PF1751_v1c43480: N-acylglucosamine 2-epimerase [K18479; EC 5.3.1.31]
* pchP (PF1751_v1c52160): phosphorylcholine phosphatase [K21830; EC 3.1.3.75]
* PF1751_v1c52430: fumarylacetoacetate hydrolase family protein [K29029; EC 5.3.2.2]
* lldD (PF1751_v1c30470): L-lactate dehydrogenase [K29125; EC 1.1.5.15]
* lldD (PF1751_v1c37980): L-lactate dehydrogenase [K29125; EC 1.1.5.15]

Modules complete in this genome:
* Valine/isoleucine biosynthesis, pyruvate => valine / 2-oxobutanoate => isoleucine (M00019)
* Serine biosynthesis, glycerate-3P => serine (M00020)
* Cysteine biosynthesis, serine => cysteine (M00021)
* Shikimate pathway, phosphoenolpyruvate + erythrose-4P => chorismate (M00022)
* Tryptophan biosynthesis, chorismate => tryptophan (M00023)
* Phenylalanine biosynthesis, chorismate => phenylpyruvate => phenylalanine (M00024)
* Riboflavin biosynthesis, plants and bacteria, GTP => riboflavin/FMN/FAD (M00125)
* Tetrahydrofolate biosynthesis, GTP => THF (M00126)
* C10-C20 isoprenoid biosynthesis, bacteria (M00364)
* Histidine biosynthesis, PRPP => histidine (M00026)
* Ornithine biosynthesis, glutamate => ornithine (M00028)
* Pyrimidine degradation, uracil => beta-alanine, thymine => 3-aminoisobutanoate (M00046)
* De novo purine biosynthesis, PRPP + glutamine => IMP (M00048)
* Adenine ribonucleotide biosynthesis, IMP => ADP,ATP (M00049)
* Guanine ribonucleotide biosynthesis, IMP => GDP,GTP (M00050)
* Pyrimidine ribonucleotide biosynthesis, UMP => UDP/UTP,CDP/CTP (M00052)
* Cytochrome c oxidase, cbb3-type (M00156)
* Deoxyribonucleotide biosynthesis, ADP/GDP/CDP/UDP => dATP/dGTP/dCTP/dUTP (M00053)
* Leucine degradation, leucine => acetoacetate + acetyl-CoA (M00036)
* Tyrosine biosynthesis, chorismate => arogenate => tyrosine (M00040)
* beta-Oxidation, acyl-CoA synthesis (M00086)
* CMP-KDO biosynthesis, ribulose-5P => CMP-KDO (M00063)
* Tyrosine degradation, tyrosine => homogentisate (M00044)
* Histidine degradation, histidine => N-formiminoglutamate => glutamate (M00045)
* NADH:quinone oxidoreductase, prokaryotes (M00144)
* Succinate dehydrogenase, prokaryotes (M00149)
* Citrate cycle, first carbon oxidation, oxaloacetate => 2-oxoglutarate (M00010)
* Citrate cycle, second carbon oxidation, 2-oxoglutarate => oxaloacetate (M00011)
* Glycolysis, core module involving three-carbon compounds (M00002)
* Gluconeogenesis, oxaloacetate => fructose-6P (M00003)
* Pentose phosphate pathway (Pentose phosphate cycle) (M00004)
* PRPP biosynthesis, ribose-5P => PRPP (M00005)
* Pentose phosphate pathway, oxidative phase, glucose-6P => ribulose-5P (M00006)
* NAD biosynthesis, aspartate => quinolinate => NAD (M00115)
* Ubiquinone biosynthesis, prokaryotes, chorismate (+ polyprenyl-PP) => ubiquinol (M00117)
* Glutathione biosynthesis, glutamate => glutathione (M00118)
* Pentose phosphate pathway, non-oxidative phase, fructose-6P => ribose-5P (M00007)
* Entner-Doudoroff pathway, glucose-6P => glyceraldehyde-3P + pyruvate (M00008)
* Citrate cycle (TCA cycle, Krebs cycle) (M00009)
* Proline biosynthesis, glutamate => proline (M00015)
* Lysine biosynthesis, succinyl-DAP pathway, aspartate => lysine (M00016)
* Threonine biosynthesis, aspartate => homoserine => threonine (M00018)
* Coenzyme A biosynthesis, pantothenate => CoA (M00120)
* Heme biosynthesis, plants and bacteria, glutamate => heme (M00121)
* Cobalamin biosynthesis, cobyrinate a,c-diamide => cobalamin (M00122)
* Biotin biosynthesis, pimeloyl-ACP/CoA => biotin (M00123)
* Pyridoxal phosphate biosynthesis, erythrose-4P => pyridoxal-P (M00124)
* C5 isoprenoid biosynthesis, non-mevalonate pathway (M00096)
* Assimilatory sulfate reduction, sulfate => H2S (M00176)
* Homoprotocatechuate degradation, homoprotocatechuate => 2-oxohept-3-enedioate (M00533)
* Cytochrome bc1 complex respiratory unit (M00151)
* Cytochrome c oxidase, prokaryotes (M00155)
* UDP-Glc biosynthesis, Glc => UDP-Glc (M00549)
* Galactonate degradation, De Ley-Doudoroff pathway, galactonate => glycerate-3P (M00552)
* Betaine biosynthesis, choline => betaine (M00555)
* Glycine cleavage system (M00621)
* Cytochrome o ubiquinol oxidase (M00417)
* Dissimilatory nitrate reduction, nitrate => ammonia (M00530)
* Nicotinate degradation, nicotinate => fumarate (M00622)
* Anthranilate degradation, anthranilate => catechol (M00637)
* Catechol ortho-cleavage, catechol => 3-oxoadipate (M00568)
* Isoleucine biosynthesis, threonine => 2-oxobutanoate => isoleucine (M00570)
* F-type ATPase, prokaryotes and chloroplasts (M00157)
* Leucine biosynthesis, 2-oxoisovalerate => 2-oxoisocaproate (M00432)
* Fatty acid biosynthesis, initiation (M00082)
* Fatty acid biosynthesis, elongation (M00083)
* Pyruvate oxidation, pyruvate => acetyl-CoA (M00307)
* beta-Oxidation (M00087)
* Phosphatidylethanolamine (PE) biosynthesis, PA => PS => PE (M00093)
* Arginine biosynthesis, ornithine => arginine (M00844)
* Siroheme biosynthesis, glutamyl-tRNA => siroheme (M00846)
* dTDP-L-Rha biosynthesis, Glc-1P => dTDP-L-Rha (M00793)
* Arginine succinyltransferase pathway, arginine => glutamate (M00879)
* Lipoic acid biosynthesis, plants and bacteria, octanoyl-ACP => dihydrolipoyl-E2/H (M00881)
* Molybdenum cofactor biosynthesis, GTP => molybdenum cofactor (M00880)
* Pyrimidine deoxyribonucleotide biosynthesis, UDP => dTTP (M00938)
* Betaine degradation, bacteria, betaine => pyruvate (M00975)
* UDP-L-FucNAc biosynthesis, UDP-GlcNAc => UDP-L-FucNAc (M00923)
* D-Arginine racemization, D-arginine => L-arginine (M00947)
* Hydroxyproline degradation, trans-4-hydroxy-L-proline => 2-oxoglutarate (M00948)
* Proline degradation, proline => glutamate (M00970)
* Lysine degradation, bacteria, L-lysine => glutarate => succinate/acetyl-CoA (M00957)
* Guanine ribonucleotide degradation, GMP => Urate (M00959)
* UDP-GlcNAc biosynthesis, prokaryotes, Fru-6P => UDP-GlcNAc (M00909)
* Adenine ribonucleotide degradation, AMP => Urate (M00958)
* UDP-MurNAc biosynthesis, Fru-6P => UDP-MurNAc (M00995)
* PreQ1 biosynthesis, GTP => 7-Aminomethyl-7-deazaguanine (M00988)
* UDP-MurNAc biosynthesis, anhMurNAc => UDP-MurNAc (M00996)
* Methylcitrate cycle (M00982)
* GDP-Man biosynthesis, Fru-6P => GDP-Man (M01000)

Related pathways:
* Glycolysis / Gluconeogenesis; Citrate cycle (TCA cycle); Pentose phosphate pathway; Pentose and glucuronate interconversions; Fructose and mannose metabolism; Galactose metabolism; Ascorbate and aldarate metabolism; Fatty acid biosynthesis; Fatty acid degradation; Mycolic acid biosynthesis; Ubiquinone and other terpenoid-quinone biosynthesis; Oxidative phosphorylation; Arginine biosynthesis; Purine metabolism; Pyrimidine metabolism; Alanine, aspartate and glutamate metabolism; Glycine, serine and threonine metabolism; Monobactam biosynthesis; Cysteine and methionine metabolism; Valine, leucine and isoleucine degradation; Valine, leucine and isoleucine biosynthesis; Lysine biosynthesis; Lysine degradation; Arginine and proline metabolism; Carbapenem biosynthesis; Histidine metabolism; Tyrosine metabolism; Phenylalanine metabolism; Chlorocyclohexane and chlorobenzene degradation; Benzoate degradation; Fluorobenzoate degradation; Tryptophan metabolism; Phenylalanine, tyrosine and tryptophan biosynthesis; Novobiocin biosynthesis; beta-Alanine metabolism; Taurine and hypotaurine metabolism; Phosphonate and phosphinate metabolism; Selenocompound metabolism; Cyanoamino acid metabolism; D-Amino acid metabolism; Glutathione metabolism; Starch and sucrose metabolism; Amino sugar and nucleotide sugar metabolism; Streptomycin biosynthesis; Polyketide sugar unit biosynthesis; Acarbose and validamycin biosynthesis; Lipopolysaccharide biosynthesis; O-Antigen nucleotide sugar biosynthesis; Exopolysaccharide biosynthesis; Peptidoglycan biosynthesis; Teichoic acid biosynthesis; Glycerolipid metabolism; Inositol phosphate metabolism; Glycerophospholipid metabolism; Ether lipid metabolism; alpha-Linolenic acid metabolism; Pyruvate metabolism; Toluene degradation; Chloroalkane and chloroalkene degradation; Naphthalene degradation; Aminobenzoate degradation; Glyoxylate and dicarboxylate metabolism; Nitrotoluene degradation; Propanoate metabolism; Styrene degradation; Butanoate metabolism; C5-Branched dibasic acid metabolism; One carbon pool by folate; Methane metabolism; Carbon fixation by Calvin cycle; Other carbon fixation pathways; Thiamine metabolism; Riboflavin metabolism; Vitamin B6 metabolism; Nicotinate and nicotinamide metabolism; Pantothenate and CoA biosynthesis; Biotin metabolism; Lipoic acid metabolism; Folate biosynthesis; Porphyrin metabolism; Terpenoid backbone biosynthesis; Pinene, camphor and geraniol degradation; Nitrogen metabolism; Sulfur metabolism; Caprolactam degradation; Degradation of flavonoids; Biosynthesis of various plant secondary metabolites; Biosynthesis of unsaturated fatty acids; Biosynthesis of siderophore group nonribosomal peptides
